One subsystem of Model Exported from COBRA Toolbox (segrelab/Prochlorococcus_Model), a genome-scale metabolic model of Prochlorococcus marinus subsp. pastoris str. CCMP1986: 9 reactions and 11 genes.

reaction | equation | compartment | EC | gene rule | PMID
ATP:NAD+ 2-phosphotransferase | ATP + NAD+ ⇌ NADP+ + ADP | cytoplasm | - | COBRAProtein53 [PMM0156] and COBRAProtein427 [PMM1269] | -
NADPH:NAD+ oxidoreductase | NAD+ + NADPH ⇌ NADH + NADP+ | cytoplasm | - | COBRAProtein390 [PMM1127] and COBRAProtein394 [PMM1145] and COBRAProtein395 [PMM1146] and COBRAProtein396 [PMM1147] | -
L-aspartate:oxygen oxidoreductase | Oxygen + L-Aspartate → Hydrogen peroxide + Iminoaspartate | cytoplasm | - | COBRAProtein31 [PMM0100] and COBRAProtein262 [PMM0678] | -
glycerone phosphate:iminosuccinate alkyltransferase | Glycerone phosphate + Iminoaspartate → 2 H2O + Orthophosphate + Quinolinate | cytoplasm | - | COBRAProtein262 [PMM0678] | -
Nicotinate-nucleotide:pyrophosphate phosphoribosyltransferase | H+ + 5-Phospho-alpha-D-ribose 1-diphosphate + Quinolinate → CO2 + Diphosphate + Nicotinate D-ribonucleotide | cytoplasm | - | COBRAProtein75 [PMM0188] | -
ATP:nicotinamide-nucleotide adenylyltransferase | ATP + Nicotinate D-ribonucleotide ⇌ Diphosphate + Deamino-NAD+ | cytoplasm | - | COBRAProtein471 [PMM1445] | -
deamido-NAD+:ammonia ligase | ATP + Ammonia + Deamino-NAD+ → NAD+ + Diphosphate + AMP | cytoplasm | - | COBRAProtein472 [PMM1446] | -
Deamido-NAD+:L-glutamine amido-ligase | H2O + ATP + L-Glutamine + Deamino-NAD+ → NAD+ + Diphosphate + AMP + L-Glutamate | cytoplasm | - | COBRAProtein472 [PMM1446] | -
Nicotinate-nucleotide:dimethylbenzimidazole phospho-D-ribosyltransferase | Nicotinate D-ribonucleotide + Dimethylbenzimidazole → H+ + Nicotinate + N1-(5-Phospho-alpha-D-ribosyl)-5_6-dimethylbenzimidazole | cytoplasm | - | - | -

Subsystem: Nicotinate and nicotinamide metabolism